CHCC10675 (Chrats-Melkonian/mi_cheese): Transport
Organism: an organism or community that the file does not name
109 reactions and 119 genes.
The model file names no subsystems; reactions are grouped by the subsystem or pathway that their identifiers have in BiGG, VMH, KEGG or MetaCyc, so a group may be only a fragment of its pathway.

1. 2  hydroxymethyl phenol transport inout via proton symport
   H+ [extracellular space] + 2 Hydroxymethyl phenol [extracellular space] <=> H+ [cytosol] + 2 Hydroxymethyl phenol [cytosol]

2. 2 Phosphoglycolate transport inout via proton symport
   H+ [extracellular space] + 2-Phosphoglycolate [extracellular space] <=> 2-Phosphoglycolate [cytosol] + H+ [cytosol]

3. L arabinitol transport via passive diffusion
   L Arabinitol [extracellular space] <=> L Arabinitol [cytosol]

4. N-Acetyl-D-glucosamine transport via PEP:Pyr PTS
   Phosphoenolpyruvate [cytosol] + N-Acetyl-D-glucosamine [extracellular space] => N-Acetyl-D-glucosamine 6-phosphate [cytosol] + Pyruvate [cytosol]
   Genes: CHCC10675_ID_32_101 and CHCC10675_ID_32_102

5. L-alanine transport via ABC system
   ATP [cytosol] + H2O [cytosol] + L-Alanine [extracellular space] => ADP [cytosol] + L-Alanine [cytosol] + H+ [cytosol] + Phosphate [cytosol]
   Genes: CHCC10675_ID_16_13 or (CHCC10675_ID_28_21 and CHCC10675_ID_32_67)

6. L-arabinose transport via ABC system, EC 3.6.3.17
   ATP [cytosol] + H2O [cytosol] + L-Arabinose [extracellular space] => ADP [cytosol] + L-Arabinose [cytosol] + H+ [cytosol] + Phosphate [cytosol]
   Genes: CHCC10675_ID_18_103

7. L-arabinose transport via proton symport
   L-Arabinose [extracellular space] + H+ [extracellular space] <=> L-Arabinose [cytosol] + H+ [cytosol]
   Genes: CHCC10675_ID_11_22

8. Arbutin transport via PEPPyr PTS
   Phosphoenolpyruvate [cytosol] + Arbutin [extracellular space] => Arbutin 6-phosphate [cytosol] + Pyruvate [cytosol]
   Genes: CHCC10675_ID_10_57 and CHCC10675_ID_32_101 and CHCC10675_ID_32_102

9. L-aspartate transport via ABC system, EC 3.6.3.21
   ATP [cytosol] + H2O [cytosol] + L-Aspartate [extracellular space] => ADP [cytosol] + L-Aspartate [cytosol] + H+ [cytosol] + Phosphate [cytosol]
   Genes: CHCC10675_ID_22_77

10. R R  butanediol transport
   R R 2 3 Butanediol [cytosol] <=> R R 2 3 Butanediol [extracellular space]

11. Calcium efflux  via ABC system, EC 3.6.3, 3.6.3.8
   ATP [cytosol] + Calcium [cytosol] + H2O [cytosol] => ADP [cytosol] + H+ [cytosol] + Phosphate [cytosol] + Calcium [extracellular space]
   Genes: CHCC10675_ID_33_8

12. Cadmium transport out via ABC system, EC 3.6.3.46
   ATP [cytosol] + Cadmium [cytosol] + H2O [cytosol] => ADP [cytosol] + H+ [cytosol] + Phosphate [cytosol] + Cadmium [extracellular space]
   Genes: CHCC10675_ID_22_84 or CHCC10675_ID_32_79

13. Cellobiose transport via PEP:Pyr PTS
   Phosphoenolpyruvate [cytosol] + Cellobiose [extracellular space] => Pyruvate [periplasm] + 6pgg c [cytosol]
   Genes: CHCC10675_ID_32_149

14. Choline transport via ABC system
   ATP [cytosol] + H2O [cytosol] + Choline [extracellular space] => ADP [cytosol] + Choline [cytosol] + H+ [cytosol] + Phosphate [cytosol]
   Genes: CHCC10675_ID_2_44 or (CHCC10675_ID_16_92 and CHCC10675_ID_2_44) or (CHCC10675_ID_40_2 and CHCC10675_ID_40_3)

15. Cobalt transport via ABC system
   ATP [cytosol] + H2O [cytosol] + Co2+ [extracellular space] => ADP [cytosol] + Co2+ [cytosol] + H+ [cytosol] + Phosphate [cytosol]
   Genes: CHCC10675_ID_32_84 or (CHCC10675_ID_16_45 and CHCC10675_ID_16_46) or (CHCC10675_ID_16_114 and CHCC10675_ID_16_115 and CHCC10675_ID_16_116)

16. L-carnitine transport via ABC system
   ATP [cytosol] + H2O [cytosol] + L-Carnitine [extracellular space] => ADP [cytosol] + L-Carnitine [cytosol] + H+ [cytosol] + Phosphate [cytosol]
   Genes: CHCC10675_ID_2_44 or (CHCC10675_ID_16_92 and CHCC10675_ID_2_44) or (CHCC10675_ID_40_2 and CHCC10675_ID_40_3)

17. Copper export via ATPase, EC 3.6.3.4
   ATP [cytosol] + Cu2+ [cytosol] + H2O [cytosol] => ADP [cytosol] + H+ [cytosol] + Phosphate [cytosol] + Cu2+ [extracellular space]
   Genes: CHCC10675_ID_20_16 or CHCC10675_ID_38_71 or CHCC10675_ID_40_18

18. Diacetyl transport out via proton antiport
   H+ [extracellular space] + Diacetyl [cytosol] => H+ [cytosol] + Diacetyl [extracellular space]

19. D-alanine transport via proton symport
   D-Alanine [extracellular space] + H+ [extracellular space] <=> D-Alanine [cytosol] + H+ [cytosol]
   Genes: CHCC10675_ID_16_14

20. Dodecanoate transport via proton symport
   Dodecanoate (n-C12:0) [periplasm] + H+ [periplasm] => Dodecanoate (n-C12:0) [cytosol] + H+ [cytosol]

21. Dextrin transport in via proton symport
   H+ [extracellular space] + Dextrin [extracellular space] => H+ [cytosol] + Dextrin [cytosol]

22. Dipeptide transport via ABC system  cgly
   ATP [cytosol] + H2O [cytosol] + Cys-Gly [extracellular space] => ADP [cytosol] + Cys-Gly [cytosol] + H+ [cytosol] + Phosphate [cytosol]
   Genes: CHCC10675_ID_16_22 and CHCC10675_ID_16_23 and CHCC10675_ID_16_24 and CHCC10675_ID_16_26

23. D-serine transport via proton symport
   H+ [extracellular space] + D-Serine [extracellular space] <=> H+ [cytosol] + D-Serine [cytosol]
   Genes: CHCC10675_ID_16_14

24. Iron (II) transport via ABC system
   ATP [cytosol] + H2O [cytosol] + Fe2+ [extracellular space] => ADP [cytosol] + Fe2+ [cytosol] + H+ [cytosol] + Phosphate [cytosol]
   Genes: CHCC10675_ID_32_164 or (CHCC10675_ID_32_164 and CHCC10675_ID_32_165)

25. Iron (III) transport via ABC system, EC 3.6.3.30
   ATP [cytosol] + H2O [cytosol] + Fe3+ [extracellular space] => ADP [cytosol] + Fe3+ [cytosol] + H+ [cytosol] + Phosphate [cytosol]
   Genes: CHCC10675_ID_16_42 or CHCC10675_ID_61_9

26. Folate transport via proton simport
   H+ [extracellular space] + Folate [extracellular space] <=> H+ [cytosol] + Folate [cytosol]

27. Formate transport in via proton symport
   Formate [extracellular space] + H+ [extracellular space] => Formate [cytosol] + H+ [cytosol]
   Genes: CHCC10675_ID_2_47

28. D-fructose transport via PEP:Pyr PTS
   Phosphoenolpyruvate [cytosol] + D-Fructose [extracellular space] => D-Fructose 1-phosphate [cytosol] + Pyruvate [cytosol]
   Genes: CHCC10675_ID_2_38 or (CHCC10675_ID_2_38 and CHCC10675_ID_32_101 and CHCC10675_ID_32_102) or (CHCC10675_ID_32_101 and CHCC10675_ID_32_102 and CHCC10675_ID_58_21)

29. D-galacturonate transport via proton symport, reversible
   D-Galacturonate [extracellular space] + H+ [extracellular space] <=> D-Galacturonate [cytosol] + H+ [cytosol]

30. D-glucosamine transport via PEP:Pyr PTS
   Phosphoenolpyruvate [cytosol] + D-Glucosamine [extracellular space] => D-Glucosamine 6-phosphate [cytosol] + Pyruvate [cytosol]
   Genes: (CHCC10675_ID_10_56 and CHCC10675_ID_32_101 and CHCC10675_ID_32_102) or (CHCC10675_ID_58_20 and CHCC10675_ID_58_21 and CHCC10675_ID_58_22)

31. Gamma butyrobetaine transport in via ABC system
   ATP [cytosol] + H2O [cytosol] + Gamma-butyrobetaine [extracellular space] => ADP [cytosol] + Gamma-butyrobetaine [cytosol] + H+ [cytosol] + Phosphate [cytosol]
   Genes: CHCC10675_ID_2_44

32. D gluconate transport via proton symport
   H+ [extracellular space] + D Gluconate [extracellular space] => H+ [cytosol] + D Gluconate [cytosol]
   Genes: CHCC10675_ID_59_11

33. D-gluconate transport via proton symport, reversible
   D-Gluconate [extracellular space] + H+ [extracellular space] <=> D-Gluconate [cytosol] + H+ [cytosol]
   Genes: CHCC10675_ID_59_11

34. D-glucose transport via PEP:Pyr PTS
   Phosphoenolpyruvate [cytosol] + D-Glucose [extracellular space] => D-Glucose 6-phosphate [cytosol] + Pyruvate [cytosol]
   Genes: CHCC10675_ID_10_56 or (CHCC10675_ID_32_101 and CHCC10675_ID_32_102) or (CHCC10675_ID_58_20 and CHCC10675_ID_58_21 and CHCC10675_ID_58_22)

35. D-glucuronate transport via proton symport, reversible
   D-Glucuronate [extracellular space] + H+ [extracellular space] <=> D-Glucuronate [cytosol] + H+ [cytosol]

36. L-glutamine transport via ABC system, EC 3.6.3.21
   ATP [cytosol] + H2O [cytosol] + L-Glutamine [extracellular space] => ADP [cytosol] + L-Glutamine [cytosol] + H+ [cytosol] + Phosphate [cytosol]
   Genes: CHCC10675_ID_16_93 or CHCC10675_ID_76_17 or (CHCC10675_ID_2_16 and CHCC10675_ID_2_17)

37. L-glutamate transport via ABC system, EC 3.6.3.21
   ATP [cytosol] + H2O [cytosol] + L-Glutamate [extracellular space] => ADP [cytosol] + L-Glutamate [cytosol] + H+ [cytosol] + Phosphate [cytosol]
   Genes: CHCC10675_ID_22_77 or (CHCC10675_ID_76_17 and CHCC10675_ID_76_18)

38. Glycerol 3 phosphate transport in via proton symport
   Glycerol 3-phosphate [extracellular space] + H+ [extracellular space] => Glycerol 3-phosphate [cytosol] + H+ [cytosol]
   Genes: CHCC10675_ID_27_82

39. Glycine transport via ABC system
   ATP [cytosol] + H2O [cytosol] + Glycine [periplasm] => ADP [cytosol] + Glycine [cytosol] + H+ [cytosol] + Phosphate [cytosol]
   Genes: CHCC10675_ID_39_20

40. Glycine betaine transport via ABC system
   ATP [cytosol] + H2O [cytosol] + Glycine betaine [extracellular space] => ADP [cytosol] + Glycine betaine [cytosol] + H+ [cytosol] + Phosphate [cytosol]
   Genes: CHCC10675_ID_2_44 or (CHCC10675_ID_11_77 and CHCC10675_ID_11_78) or (CHCC10675_ID_16_92 and CHCC10675_ID_2_44) or (CHCC10675_ID_40_2 and CHCC10675_ID_40_3)

41. Glycine betaine transport via proton symport, reversible
   Glycine betaine [extracellular space] + H+ [extracellular space] <=> Glycine betaine [cytosol] + H+ [cytosol]

42. Sn-Glycerol 3-phosphate transport via ABC system, EC 3.6.3.20
   ATP [cytosol] + H2O [cytosol] + Glycerol 3-phosphate [extracellular space] => ADP [cytosol] + Glycerol 3-phosphate [cytosol] + H+ [cytosol] + Phosphate [cytosol]
   Genes: CHCC10675_ID_11_32 or CHCC10675_ID_18_103 or (CHCC10675_ID_10_50 and CHCC10675_ID_29_98)

43. Glycerol-3-phosphate : phosphate antiporter
   Phosphate [cytosol] + Glycerol 3-phosphate [extracellular space] => Glycerol 3-phosphate [cytosol] + Phosphate [extracellular space]
   Genes: CHCC10675_ID_27_82

44. Glycerol transport via uniport (facilitated diffusion)
   Glycerol [extracellular space] => Glycerol [cytosol]
   Genes: CHCC10675_ID_37_5

45. Hexadecanoate transport via proton symport
   H+ [periplasm] + Hexadecanoate (n-C16:0) [periplasm] => H+ [cytosol] + Hexadecanoate (n-C16:0) [cytosol]
   Genes: CHCC10675_ID_1_37

46. L-histidine transport via ABC system, EC 3.6.3.21
   ATP [cytosol] + H2O [cytosol] + L-Histidine [extracellular space] => ADP [cytosol] + H+ [cytosol] + L-Histidine [cytosol] + Phosphate [cytosol]
   Genes: CHCC10675_ID_32_13

47. L histidine reversible transport via proton symport
   H+ [extracellular space] + L-Histidine [extracellular space] <=> H+ [cytosol] + L-Histidine [cytosol]
   Genes: CHCC10675_ID_39_16

48. Ydroxyphenylacetate transport in via proton symporter
   H+ [extracellular space] + 4-Hydroxyphenylacetate [extracellular space] <=> H+ [cytosol] + 4-Hydroxyphenylacetate [cytosol]

49. Hydroquinone transport inout via proton symport
   H+ [extracellular space] + Hydroquinone [extracellular space] <=> H+ [cytosol] + Hydroquinone [cytosol]

50. Indoleacetaldehyde transport  extracellular
   Indole 3 acetaldehyde [cytosol] <=> Indole 3 acetaldehyde [extracellular space]

51. L-isoleucine transport via ABC system
   ATP [cytosol] + H2O [cytosol] + L-Isoleucine [extracellular space] => ADP [cytosol] + H+ [cytosol] + L-Isoleucine [cytosol] + Phosphate [cytosol]
   Genes: CHCC10675_ID_28_21 and CHCC10675_ID_32_67

52. L isoleucine reversible transport via proton symport
   H+ [extracellular space] + L-Isoleucine [extracellular space] <=> H+ [cytosol] + L-Isoleucine [cytosol]
   Genes: CHCC10675_ID_29_25 or CHCC10675_ID_82_1

53. Lactose transport via PEP:Pyr PTS
   Phosphoenolpyruvate [cytosol] + Lactose [extracellular space] => Pyruvate [cytosol] + Lactose-6-phosphate [cytosol]
   Genes: CHCC10675_ID_88_6 and CHCC10675_ID_88_7

54. Lactose transport via ABC system (import)
   ATP [cytosol] + H2O [cytosol] + Lactose [extracellular space] => ADP [cytosol] + H+ [cytosol] + Lactose [cytosol] + Phosphate [cytosol]
   Genes: CHCC10675_ID_18_103

55. L-leucine transport via ABC system
   ATP [cytosol] + H2O [cytosol] + L-Leucine [extracellular space] => ADP [cytosol] + H+ [cytosol] + L-Leucine [cytosol] + Phosphate [cytosol]
   Genes: CHCC10675_ID_28_21 and CHCC10675_ID_32_67

56. L leucine reversible transport via proton symport
   H+ [extracellular space] + L-Leucine [extracellular space] <=> H+ [cytosol] + L-Leucine [cytosol]
   Genes: CHCC10675_ID_29_25 or CHCC10675_ID_82_1

57. L-leucine transport in via sodium symport
   L-Leucine [periplasm] + Sodium [periplasm] <=> L-Leucine [cytosol] + Sodium [cytosol]

58. Namalate symporter
   L-Malate [extracellular space] + Sodium [extracellular space] => L-Malate [cytosol] + Sodium [cytosol]
   Genes: CHCC10675_ID_23_20

59. Maltose transport via ABC system, EC 3.6.3.19
   ATP [cytosol] + H2O [cytosol] + Maltose [extracellular space] => ADP [cytosol] + H+ [cytosol] + Maltose [cytosol] + Phosphate [cytosol]
   Genes: CHCC10675_ID_11_31 or (CHCC10675_ID_10_50 and CHCC10675_ID_29_98) or (CHCC10675_ID_29_97 and CHCC10675_ID_29_98) or (CHCC10675_ID_29_96 and CHCC10675_ID_29_97 and CHCC10675_ID_29_98)

60. Maltose transport via PEP:Pyr PTS
   Phosphoenolpyruvate [cytosol] + Maltose [extracellular space] => Maltose 6'-phosphate [cytosol] + Pyruvate [cytosol]
   Genes: CHCC10675_ID_32_101 and CHCC10675_ID_32_102

61. MAN1P transport inout via proton symport
   H+ [extracellular space] + D-Mannose 1-phosphate [extracellular space] <=> H+ [cytosol] + D-Mannose 1-phosphate [cytosol]

62. D-mannose transport via PEP:Pyr PTS
   Phosphoenolpyruvate [cytosol] + D-Mannose [extracellular space] => D-Mannose 6-phosphate [cytosol] + Pyruvate [cytosol]
   Genes: (CHCC10675_ID_32_101 and CHCC10675_ID_32_102) or (CHCC10675_ID_58_20 and CHCC10675_ID_58_21 and CHCC10675_ID_58_22)

63. L-methionine transport via ABC system
   ATP [cytosol] + H2O [cytosol] + L-Methionine [extracellular space] => ADP [cytosol] + H+ [cytosol] + L-Methionine [cytosol] + Phosphate [cytosol]
   Genes: (CHCC10675_ID_16_48 and CHCC10675_ID_16_49) or (CHCC10675_ID_16_48 and CHCC10675_ID_16_49 and CHCC10675_ID_16_53) or (CHCC10675_ID_2_15 and CHCC10675_ID_2_16 and CHCC10675_ID_2_17)

64. L methionine S oxide transport via ABC system
   ATP [cytosol] + H2O [cytosol] + L Methionine S oxide [extracellular space] => ADP [cytosol] + H+ [cytosol] + Phosphate [cytosol] + L Methionine S oxide [cytosol]
   Genes: (CHCC10675_ID_16_48 and CHCC10675_ID_16_49) or (CHCC10675_ID_2_15 and CHCC10675_ID_2_16 and CHCC10675_ID_2_17)

65. L methionine R oxide transport via ABC system
   ATP [cytosol] + H2O [cytosol] + L methionine R oxide [extracellular space] => ADP [cytosol] + H+ [cytosol] + Phosphate [cytosol] + L methionine R oxide [cytosol]
   Genes: (CHCC10675_ID_16_48 and CHCC10675_ID_16_49) or (CHCC10675_ID_2_15 and CHCC10675_ID_2_16 and CHCC10675_ID_2_17)

66. Magnesium transport via ABC system, EC 3.6.3.2
   ATP [cytosol] + H2O [cytosol] + Magnesium [extracellular space] => ADP [cytosol] + H+ [cytosol] + Magnesium [cytosol] + Phosphate [cytosol]
   Genes: CHCC10675_ID_11_44

67. Manganese transport via ABC system, EC 3.6.3.35
   ATP [cytosol] + H2O [cytosol] + Mn2+ [extracellular space] => ADP [cytosol] + H+ [cytosol] + Mn2+ [cytosol] + Phosphate [cytosol]
   Genes: CHCC10675_ID_12_1 or CHCC10675_ID_1_35 or CHCC10675_ID_28_7 or CHCC10675_ID_42_14 or (CHCC10675_ID_28_5 and CHCC10675_ID_28_6 and CHCC10675_ID_28_7)

68. Mannitol transport via PEP:Pyr PTS
   Phosphoenolpyruvate [cytosol] + D-Mannitol [extracellular space] => D-Mannitol 1-phosphate [cytosol] + Pyruvate [cytosol]
   Genes: CHCC10675_ID_32_25 or CHCC10675_ID_32_27 or (CHCC10675_ID_32_101 and CHCC10675_ID_32_102 and CHCC10675_ID_32_25)

69. Manganese transport in via proton symport
   H+ [extracellular space] + Mn2+ [extracellular space] => H+ [cytosol] + Mn2+ [cytosol]
   Genes: CHCC10675_ID_22_4 or CHCC10675_ID_7_78

70. Methanesulfonate transport via ABC system
   ATP [cytosol] + H2O [cytosol] + Methanesulfonate [extracellular space] => ADP [cytosol] + H+ [cytosol] + Methanesulfonate [cytosol] + Phosphate [cytosol]

71. Sodium proton antiporter (H:NA is 2)
   Sodium [cytosol] + 2 H+ [extracellular space] => 2 H+ [cytosol] + Sodium [extracellular space]
   Genes: CHCC10675_ID_10_11 or CHCC10675_ID_15_2 or CHCC10675_ID_37_10

72. Nitrate transport in via proton symport
   H+ [extracellular space] + Nitrate [extracellular space] => H+ [cytosol] + Nitrate [cytosol]

73. Octadecanoate transport via proton symport
   H+ [periplasm] + Octadecanoate (n-C18:0) [periplasm] => H+ [cytosol] + Octadecanoate (n-C18:0) [cytosol]

74. Octadecenoate transport via proton symport
   H+ [periplasm] + Octadecenoate (n-C18:1) [periplasm] => H+ [cytosol] + Octadecenoate (n-C18:1) [cytosol]

75. L phenylalanine reversible transport via proton symport
   H+ [extracellular space] + L-Phenylalanine [extracellular space] <=> H+ [cytosol] + L-Phenylalanine [cytosol]
   Genes: CHCC10675_ID_39_16

76. Phosphate transport via ABC system, EC 3.6.3.27
   ATP [cytosol] + H2O [cytosol] + Phosphate [extracellular space] => ADP [cytosol] + H+ [cytosol] + 2 Phosphate [cytosol]
   Genes: CHCC10675_ID_58_12 or (CHCC10675_ID_58_10 and CHCC10675_ID_58_12 and CHCC10675_ID_58_7 and CHCC10675_ID_58_9)

77. L-proline transport via ABC system
   ATP [cytosol] + H2O [cytosol] + L-Proline [extracellular space] => ADP [cytosol] + H+ [cytosol] + Phosphate [cytosol] + L-Proline [cytosol]
   Genes: (CHCC10675_ID_11_77 and CHCC10675_ID_11_78) or (CHCC10675_ID_16_92 and CHCC10675_ID_2_44) or (CHCC10675_ID_40_2 and CHCC10675_ID_40_3)

78. Riboflavin transport in via proton symport
   H+ [extracellular space] + Riboflavin [extracellular space] => H+ [cytosol] + Riboflavin [cytosol]
   Genes: CHCC10675_ID_45_22

79. Salicin transport via PEP:Pyr PTS
   Phosphoenolpyruvate [cytosol] + Salicin [extracellular space] => Pyruvate [cytosol] + Salicin 6-phosphate [cytosol]
   Genes: CHCC10675_ID_10_57 and CHCC10675_ID_32_101 and CHCC10675_ID_32_102

80. L-serine transport via ABC system (periplasm)
   ATP [cytosol] + H2O [cytosol] + L-Serine [periplasm] => ADP [cytosol] + H+ [cytosol] + Phosphate [cytosol] + L-Serine [cytosol]
   Genes: CHCC10675_ID_39_20

81. L serine reversible transport via proton symport
   H+ [extracellular space] + L-Serine [extracellular space] <=> H+ [cytosol] + L-Serine [cytosol]
   Genes: CHCC10675_ID_16_14

82. Sulfate transport in via proton symport
   H+ [extracellular space] + Sulfate [extracellular space] => H+ [cytosol] + Sulfate [cytosol]
   Genes: CHCC10675_ID_32_48

83. Spermidine transport via ABC system, EC 3.6.3.31
   ATP [cytosol] + H2O [cytosol] + Spermidine [extracellular space] => ADP [cytosol] + H+ [cytosol] + Phosphate [cytosol] + Spermidine [cytosol]
   Genes: CHCC10675_ID_35_5 and CHCC10675_ID_35_6 and CHCC10675_ID_35_7 and CHCC10675_ID_35_8

84. Spermidine transport in via proton symport
   H+ [periplasm] + Spermidine [periplasm] => H+ [cytosol] + Spermidine [cytosol]

85. Sulfur diffusion
   Sulfur [extracellular space] <=> Sulfur [cytosol]
   Genes: none (spontaneous)

86. Sucrose transport via PEP:Pyr PTS
   Phosphoenolpyruvate [cytosol] + Sucrose [extracellular space] => Pyruvate [cytosol] + Sucrose 6-phosphate [cytosol]
   Genes: CHCC10675_ID_10_57 or (CHCC10675_ID_10_57 and CHCC10675_ID_32_101 and CHCC10675_ID_32_102) or (CHCC10675_ID_32_101 and CHCC10675_ID_32_102 and CHCC10675_ID_7_28)

87. Sulfate transport via ABC system, EC 3.6.3.25
   ATP [cytosol] + H2O [cytosol] + Sulfate [extracellular space] => ADP [cytosol] + H+ [cytosol] + Phosphate [cytosol] + Sulfate [cytosol]
   Genes: CHCC10675_ID_61_9 or CHCC10675_ID_85_4

88. Trehalose transport via PEP:Pyr PTS, EC 2.7.1.69
   Phosphoenolpyruvate [cytosol] + Trehalose [extracellular space] => Pyruvate [cytosol] + Alpha,alpha'-Trehalose 6-phosphate [cytosol]
   Genes: CHCC10675_ID_32_101 and CHCC10675_ID_32_102

89. L tryptophan reversible transport via proton symport
   H+ [extracellular space] + L-Tryptophan [extracellular space] <=> H+ [cytosol] + L-Tryptophan [cytosol]
   Genes: CHCC10675_ID_39_16

90. Thiosulfate transport via ABC system, EC 3.6.3.25
   ATP [cytosol] + H2O [cytosol] + Thiosulfate [extracellular space] => ADP [cytosol] + H+ [cytosol] + Phosphate [cytosol] + Thiosulfate [cytosol]
   Genes: CHCC10675_ID_61_9 or CHCC10675_ID_85_4

91. Tetradecanoate transport via proton symport
   H+ [periplasm] + Tetradecanoate (n-C14:0) [periplasm] => H+ [cytosol] + Tetradecanoate (n-C14:0) [cytosol]

92. L tyrosine reversible transport via proton symport
   H+ [extracellular space] + L-Tyrosine [extracellular space] <=> H+ [cytosol] + L-Tyrosine [cytosol]
   Genes: CHCC10675_ID_39_16

93. Uracil transport in via proton symport
   H+ [extracellular space] + Uracil [extracellular space] => H+ [cytosol] + Uracil [cytosol]
   Genes: CHCC10675_ID_29_15

94. Urate permease
   H+ [extracellular space] + Urate [extracellular space] <=> H+ [cytosol] + Urate [cytosol]
   Genes: CHCC10675_ID_7_12

95. L-valine transport via ABC system
   ATP [cytosol] + H2O [cytosol] + L-Valine [extracellular space] => ADP [cytosol] + H+ [cytosol] + Phosphate [cytosol] + L-Valine [cytosol]
   Genes: CHCC10675_ID_28_21 and CHCC10675_ID_32_67

96. L valine reversible transport via proton symport
   H+ [extracellular space] + L-Valine [extracellular space] <=> H+ [cytosol] + L-Valine [cytosol]
   Genes: CHCC10675_ID_29_25 or CHCC10675_ID_82_1

97. Xanthine transport in via proton symport
   H+ [extracellular space] + Xanthine [extracellular space] => H+ [cytosol] + Xanthine [cytosol]
   Genes: CHCC10675_ID_7_12

98. D-xylose transport via ABC system
   ATP [cytosol] + H2O [cytosol] + D-Xylose [extracellular space] => ADP [cytosol] + H+ [cytosol] + Phosphate [cytosol] + D-Xylose [cytosol]
   Genes: (CHCC10675_ID_28_19 and CHCC10675_ID_28_21) or (CHCC10675_ID_16_21 and CHCC10675_ID_17_2 and CHCC10675_ID_17_5)

99. D-xylose transport in via proton symport
   H+ [extracellular space] + D-Xylose [extracellular space] => H+ [cytosol] + D-Xylose [cytosol]
   Genes: CHCC10675_ID_11_25

100. Acetoin transport via ABC system
   ATP [cytosol] + H2O [cytosol] + R Acetoin [extracellular space] => ADP [cytosol] + H+ [cytosol] + Phosphate [cytosol] + R Acetoin [cytosol]
   Genes: CHCC10675_ID_1_35 and CHCC10675_ID_2_52 and CHCC10675_ID_31_8

101. Acetoin efflux  via ABC system
   ATP [cytosol] + H2O [cytosol] + R Acetoin [cytosol] => ADP [cytosol] + H+ [cytosol] + Phosphate [cytosol] + R Acetoin [extracellular space]
   Genes: CHCC10675_ID_1_35 and CHCC10675_ID_2_52 and CHCC10675_ID_31_8

102. Cadminum transport out via antiport
   Cadmium [cytosol] + H+ [extracellular space] + Potassium [extracellular space] => H+ [cytosol] + Potassium [cytosol] + Cadmium [extracellular space]
   Genes: CHCC10675_ID_29_19

103. NAKtr
   Potassium [cytosol] + Sodium [extracellular space] => Sodium [cytosol] + Potassium [extracellular space]

104. Potassium ABC transporter, EC 3.6.3.12
   ATP [cytosol] + H2O [cytosol] + Potassium [extracellular space] => ADP [cytosol] + H+ [cytosol] + Potassium [cytosol] + Phosphate [cytosol]
   Genes: CHCC10675_ID_71_24 and CHCC10675_ID_71_25 and CHCC10675_ID_71_26

105. Potassium transport via uniport (facilitated diffusion)
   Potassium [extracellular space] => Potassium [cytosol]
   Genes: CHCC10675_ID_23_34

106. Zinc transport out via antiport
   Zinc [cytosol] + H+ [extracellular space] + Potassium [extracellular space] => H+ [cytosol] + Potassium [cytosol] + Zinc [extracellular space]
   Genes: CHCC10675_ID_29_19

107. Zinc transport via ABC system, EC 3.6.3.5
   ATP [cytosol] + H2O [cytosol] + Zinc [extracellular space] => ADP [cytosol] + H+ [cytosol] + Phosphate [cytosol] + Zinc [cytosol]
   Genes: CHCC10675_ID_12_1 or CHCC10675_ID_1_35 or CHCC10675_ID_42_14 or (CHCC10675_ID_28_5 and CHCC10675_ID_28_6 and CHCC10675_ID_28_7) or (CHCC10675_ID_38_28 and CHCC10675_ID_38_29 and CHCC10675_ID_38_30)

108. D-ribose transport via ABC system, EC 3.6.3.17
   ATP [cytosol] + H2O [cytosol] + D-Ribose [extracellular space] => ADP [cytosol] + H+ [cytosol] + Phosphate [cytosol] + D-Ribose [cytosol]
   Genes: CHCC10675_ID_28_19 or CHCC10675_ID_28_20 or CHCC10675_ID_66_3 or (CHCC10675_ID_29_50 and CHCC10675_ID_2_44) or (CHCC10675_ID_29_47 and CHCC10675_ID_29_48 and CHCC10675_ID_29_49 and CHCC10675_ID_29_50)

109. D ribose transport out via ABC system
   ATP [cytosol] + H2O [cytosol] + D-Ribose [cytosol] => ADP [cytosol] + H+ [cytosol] + Phosphate [cytosol] + D-Ribose [extracellular space]
   Genes: CHCC10675_ID_29_47 and CHCC10675_ID_29_48 and CHCC10675_ID_29_49 and CHCC10675_ID_29_50